Novobiocin biosynthesis - Actinomyces sp. HMT897
KEGG pathway acth00401
Organism: Actinomyces sp. HMT897 (Prokaryotes > Bacteria > Actinomycetota > Actinomyces)
Projected from a reference pathway through KEGG orthologs, so not all of it need apply to this organism.
Only part of this genome's gene assignments is listed here.
Class: Metabolism > Biosynthesis of other secondary metabolites

## Reactions
* L-Tyrosine <=> 3-(4-Hydroxyphenyl)pyruvate. L-Tyrosine + 2-Oxoglutarate <=> 3-(4-Hydroxyphenyl)pyruvate + L-Glutamate (R00734, EC 2.6.1.1, 2.6.1.9). Catalysed by aspartate aminotransferase: JJJ15_04730; histidinol-phosphate aminotransferase: hisC (JJJ15_06710), JJJ15_12380.
* Prephenate => 3-(4-Hydroxyphenyl)pyruvate. Prephenate + NAD+ <=> 3-(4-Hydroxyphenyl)pyruvate + CO2 + NADH + H+ (R01728, EC 1.3.1.12). Catalysed by prephenate dehydrogenase: JJJ15_00685.
